One subsystem of metaCycRxns (SysBioChalmers/RAVEN), a genome-scale metabolic model of an organism or community that the file does not name: 9 reactions.

1. RXN-9377
   ATP + H+ + L-Threonine => (L-threonyl)adenylate + PPi

2. RXN-19454
   (L-threonyl)adenylate + ACP => AMP + L-Threonyl-Threonyl-Carrier-Proteins + H+
   Evidence: PMID 10555976

3. RXN-19487
   2,3-dihydroxybenzoate-VibB + L-Threonyl-Threonyl-Carrier-Proteins => ACP + DHB-threonyl-Threonyl-Carrier-Proteins + H+

4. RXN-19446
   ACP + (2,3-Dihydroxybenzoyl)adenylate => 2,3-dihydroxybenzoate-VibB + AMP + H+
   Evidence: PMID 11112538

5. RXN-19488
   DHB-threonyl-Threonyl-Carrier-Proteins => DHB-methyloxazolinyl-BasB + H2O
   Evidence: PMID 15289555

6. RXN-19489
   N-hydroxyhistamine + DHB-methyloxazolinyl-BasB => acinetobactin + ACP

7. RXN-19471
   acinetobactin => CPD-21002
   Evidence: PMID 19320483

8. RXN-19438
   Histamine + NADPH + O2 => N-hydroxyhistamine + NADP + H2O

9. ATP:2,3-dihydroxybenzoate adenylyltransferase, EC 2.7.7.58
   2,3-Dihydroxybenzoate + ATP + H+ => (2,3-Dihydroxybenzoyl)adenylate + PPi

Subsystem: acinetobactin biosynthesis